Phenylalanine, tyrosine and tryptophan biosynthesis in Corynebacterium diphtheriae (strain INCA 402)
Subsystem of Path2Models BMID000000141834, a genome-scale metabolic model of Corynebacterium diphtheriae (strain INCA 402). It holds 29 reactions and 44 genes.
The model assigns no subsystems; reactions are grouped by the KEGG pathway of their KEGG reaction, so a group may be only a fragment of its pathway. Arrows are two-way because the pipeline did not curate directions.

reaction | equation | compartment | EC | gene rule | PMID
MNXR5139_i: L-serine hydro-lyase [adding 1-C-(indol-3-yl)glycerol 3-phosphate; L-tryptophan and glyceraldehyde-3-phosphate-forming] | H2O + D-glyceraldehyde 3-phosphate + L-tryptophan zwitterion <=> L-serine + (1S,2R)-1-C-(indol-3-yl)glycerol 3-phosphate(2-) | intracellular | 4.2.1.20 | CDB402_2209 or CDB402_2217 or CDB402_2218 or MetaCyc_GI1X_2263_MONOMER or MetaCyc_GI1X_2271_MONOMER or MetaCyc_GI1X_2272_MONOMER | -
MNXR5141_i: (1S,2R)-1-C-(indol-3-yl)glycerol 3-phosphate D-glyceraldehyde-3-phosphate-lyase | indole + D-glyceraldehyde 3-phosphate <=> (1S,2R)-1-C-(indol-3-yl)glycerol 3-phosphate(2-) | intracellular | 4.1.2.8, 4.2.1.20 | CDB402_2218 or MetaCyc_GI1X_2263_MONOMER or MetaCyc_GI1X_2271_MONOMER or MetaCyc_GI1X_2272_MONOMER | -
MNXR3091_i: 1-(2-Carboxyphenylamino)-1-deoxy-D-ribulose-5-phosphate carboxy-lyase(cyclizing) | H(+) + 1-(2-carboxylatophenylamino)-1-deoxy-D-ribulose 5-phosphate(3-) <=> CO(2) + H2O + (1S,2R)-1-C-(indol-3-yl)glycerol 3-phosphate(2-) | intracellular | 4.1.1.48 | CDB402_1460 or CDB402_2213 or MetaCyc_GI1X_1491_MONOMER or MetaCyc_GI1X_2267_MONOMER | -
MNXR4404_i: prephenate hydro-lyase (decarboxylating; phenylpyruvate-forming) | H(+) + prephenate <=> CO(2) + H2O + keto-phenylpyruvate | intracellular | 1.3.1.12, 4.2.1.51, 4.2.1.91 | CDB402_2093 or MetaCyc_GI1X_2144_MONOMER | -
MNXR8552_i: L-arogenate hydro-lyase (decarboxylating; L-phenylalanine-forming) | H(+) + L-arogenate(1-) <=> CO(2) + H2O + L-phenylalanine | intracellular | 4.2.1.51, 4.2.1.91 | CDB402_2093 | -
MNXR4402_i: Prephenate:NAD+ oxidoreductase(decarboxylating) | prephenate + NAD(+) <=> NADH(2-) + CO(2) + 3-(4-hydroxyphenyl)pyruvate | intracellular | 1.3.1.12, 1.3.1.43, 1.3.1.52 | CDB402_0162 or MetaCyc_GI1X_172_MONOMER | -
MNXR32524_i: L-tyrosine:2-oxoglutarate aminotransferase | 2-oxoglutarate + L-tyrosine zwitterion <=> 3-(4-hydroxyphenyl)pyruvate + L-glutamate | intracellular | 2.6.1.1, 2.6.1.5, 2.6.1.57, 2.6.1.9 | CDB402_0145 or CDB402_1470 or CDB402_1572 | -
MNXR4403_i: Prephenate:NADP+ oxidoreductase(decarboxylating) | CO(2) + 3-(4-hydroxyphenyl)pyruvate + NADPH <=> NADP(+) + prephenate | intracellular | 1.3.1.13, 1.3.1.43 | CDB402_0162 | -
MNXR55917_i: Shikimate:NADP+ 3-oxidoreductase | H(+) + NADPH + 3-Dehydroshikimate <=> NADP(+) + shikimate | intracellular | 1.1.1.25, 1.1.1.282 | CDB402_0882 or CDB402_1248 or MetaCyc_GI1X_903_MONOMER or MetaCyc_GI1X_1277_MONOMER | -
MNXR4842_i: ATP:shikimate 3-phosphotransferase | H(+) + 3-phosphoshikimate + ADP <=> ATP + shikimate | intracellular | 2.7.1.71 | CDB402_1246 or MetaCyc_GI1X_1275_MONOMER | -
MNXR59365_i: Shikimate:pyrroloquinoline-quinone 3-oxidoreductase | 3-Dehydroshikimate + pyrroloquinoline quinol(3-) <=> pyrroloquinoline quinone + shikimate | intracellular | 1.1.5.8, 1.1.99.25 | CDB402_0882 or CDB402_1248 | -
MNXR56274_i: shikimate:NAD+ 3-oxidoreductase | H(+) + NADH(2-) + 3-Dehydroshikimate <=> shikimate + NAD(+) | intracellular | 1.1.1.-, 1.1.1.25, 1.1.1.282 | CDB402_0882 or CDB402_1248 | -
MNXR7121_i: L-phenylalanine:NAD+ oxidoreductase (deaminating) | H2O + NAD(+) + L-phenylalanine <=> H(+) + NADH(2-) + NH4(+) + keto-phenylpyruvate | intracellular | 1.4.1.20, 1.4.1.9 | CDB402_0145 or CDB402_1470 or CDB402_1572 | -
MNXR729_i: chorismate pyruvate-lyase (amino-accepting; anthranilate-forming) | H(+) + anthranilate + H2O + pyruvate <=> NH4(+) + chorismate(2-) | intracellular | 4.1.3.27 | CDB402_2210 or CDB402_2211 | -
MNXR1160_i: 5-O-(1-Carboxyvinyl)-3-phosphoshikimate phosphate-lyase (chorismate-forming) | chorismate(2-) + phosphate <=> 5-O-(1-carboxylatovinyl)-3-phosphonatoshikimate | intracellular | 4.2.3.5 | CDB402_1247 or MetaCyc_GI1X_1276_MONOMER | -
MNXR4464_i: Phosphoenolpyruvate:3-phosphoshikimate 5-O-(1-carboxyvinyl)-transferase | 3-phosphoshikimate + phosphoenolpyruvate <=> 5-O-(1-carboxylatovinyl)-3-phosphonatoshikimate + phosphate | intracellular | 2.5.1.19 | CDB402_0620 or MetaCyc_GI1X_634_MONOMER | -
MNXR32743_i: Chorismate pyruvate-lyase (amino-accepting) | H(+) + anthranilate + pyruvate + L-glutamate <=> chorismate(2-) + L-glutamine zwitterion | intracellular | 4.1.3.27 | CDB402_2210 or CDB402_2211 or MetaCyc_GI1X_2264_MONOMER or MetaCyc_GI1X_2265_MONOMER | -
MNXR1159_i: Chorismate pyruvatemutase | chorismate(2-) <=> prephenate | intracellular | 5.4.99.5 | CDB402_0721 or MetaCyc_GI1X_740_MONOMER | -
MNXR10200_i: L-Phenylalanine:oxygen oxidoreductase (deaminating) | H2O + dioxygen + L-phenylalanine <=> NH4(+) + keto-phenylpyruvate + hydrogen peroxide | intracellular | 1.4.3.2 | CDB402_0145 or CDB402_1470 or CDB402_1572 | -
MNXR14134_i: L-Tyrosine:oxygen oxidoreductase (deaminating) | H(+) + H2O + dioxygen + L-tyrosine zwitterion <=> H(+) + NH4(+) + 3-(4-hydroxyphenyl)pyruvate + hydrogen peroxide | intracellular | 1.4.3.2 | CDB402_0145 or CDB402_1470 or CDB402_1572 | -
MNXR18726_i: L-tyrosine:pyruvate aminotransferase | pyruvate + L-tyrosine zwitterion <=> 3-(4-hydroxyphenyl)pyruvate + L-alanine zwitterion | intracellular | 2.6.1.58 | CDB402_0145 or CDB402_1470 or CDB402_1572 | -
MNXR8072_i: L-phenylalanine:pyruvate aminotransferase | pyruvate + L-phenylalanine <=> keto-phenylpyruvate + L-alanine zwitterion | intracellular | 2.6.1.58 | CDB402_0145 or CDB402_1470 or CDB402_1572 | -
MNXR32168_i: L-Phenylalanine:2-oxoglutarate aminotransferase | 2-oxoglutarate + L-phenylalanine <=> keto-phenylpyruvate + L-glutamate | intracellular | 2.6.1.1, 2.6.1.24, 2.6.1.42, 2.6.1.5, 2.6.1.57, 2.6.1.58, 2.6.1.60, 2.6.1.7, 2.6.1.9 | CDB402_0145 or CDB402_1470 or CDB402_1572 or MetaCyc_GI1X_185_MONOMER or MetaCyc_GI1X_1843_MONOMER | -
MNXR5140_i: L-serine hydro-lyase (adding indole; L-tryptophan-forming) | H2O + L-tryptophan zwitterion <=> indole + L-serine | intracellular | 4.2.1.122, 4.2.1.20 | CDB402_2209 or CDB402_2217 or CDB402_2218 or MetaCyc_GI1X_2263_MONOMER or MetaCyc_GI1X_2271_MONOMER or MetaCyc_GI1X_2272_MONOMER | -
MNXR1486_i: Phosphoenolpyruvate:D-erythrose-4-phosphate C-(1-carboxyvinyl)transferase (phosphate hydrolysing, 2-carboxy-2-oxoethyl-forming) | H2O + D-erythrose 4-phosphate(2-) + phosphoenolpyruvate <=> 7-phospho-2-dehydro-3-deoxy-D-arabino-heptonate + phosphate | intracellular | 2.5.1.54, 4.1.2.15 | CDB402_1520 or MetaCyc_GI1X_1550_MONOMER | -
MNXR1594_i: 2-Dehydro-3-deoxy-D-arabino-heptonate 7-phosphate phosphate-lyase (cyclyzing) | (-)-3-dehydroquinate + phosphate <=> 7-phospho-2-dehydro-3-deoxy-D-arabino-heptonate | intracellular | 4.2.3.4, 4.6.1.3 | CDB402_1245 or MetaCyc_GI1X_1274_MONOMER | -
MNXR55047_i: N-(5-Phospho-D-ribosyl)anthranilate:pyrophosphate phosphoribosyl-transferase | anthranilate + 5-phosphoribosyl diphosphate <=> diphosphate(3-) + N-(5-phosphonato-beta-D-ribosyl)anthranilate | intracellular | 2.4.2.18 | CDB402_2212 or MetaCyc_GI1X_2266_MONOMER | -
MNXR4422_i: N-(5-Phospho-beta-D-ribosyl)anthranilate ketol-isomerase | N-(5-phosphonato-beta-D-ribosyl)anthranilate <=> 1-(2-carboxylatophenylamino)-1-deoxy-D-ribulose 5-phosphate(3-) | intracellular | 5.3.1.24 | CDB402_1465 or CDB402_2213 or MetaCyc_GI1X_2267_MONOMER | -
MNXR55233_i: 3-Dehydroquinate hydro-lyase | H2O + 3-Dehydroshikimate <=> (-)-3-dehydroquinate | intracellular | 4.2.1.10 | CDB402_1244 or MetaCyc_GI1X_1273_MONOMER | -